Pathway: Quorum sensing - Burkholderia mallei 2000031063
KEGG pathway bmai02024
Organism: Burkholderia mallei 2000031063 (Prokaryotes > Bacteria > Betaproteobacteria > Burkholderia)
Genes are placed on KEGG's reference pathway by orthology. The organism may not use every step.
Class: Cellular Processes > Cellular community - prokaryotes

[Interactions and regulation (reference wiring, genes placed by orthology)]
- DM57_10320 [rhlI] is linked to DM57_10330 [solR] via N-Octanoyl-L-homoserine lactone.
- DM57_10330 [solR] induces expression of DM57_10320 [rhlI], DM57_08085 [cciI] and DM57_08095 [cciR].
- DM57_10330 [solR] acts indirectly on DM57_08175 [zmpA] and DM57_13075 [zmpB].
- DM57_08085 [cciI] is linked to DM57_08095 [cciR] via N-Hexanoyl-L-homoserine lactone.
- DM57_08095 [cciR] represses expression of DM57_10320 [rhlI], DM57_08085 [cciI] and DM57_08095 [cciR].
- DM57_08095 [cciR] acts indirectly on DM57_08175 [zmpA] and DM57_13075 [zmpB].
- DM57_1040 [crp] induces expression of DM57_2355 [zur].
- DM57_10330 [solR] induces expression of DM57_593 [qsmR].
- DM57_593 [qsmR] induces expression of DM57_1617 [flhC] and DM57_1618 [flhD].

[Genes]
- DM57_3069: protein hfq [K03666]
- DM57_3126: Fe-S cluster assembly protein HesB [K03666]
- DM57_12850: anthranilate synthase component I [K01657; EC 4.1.3.27]
- DM57_12855: anthranilate synthase subunit II [K01658; EC 4.1.3.27]
- DM57_10320: acyl-homoserine-lactone synthase [K13061; EC 2.3.1.184]
- DM57_08920: MFS transporter [K18100; EC 2.4.1.-]
- DM57_13215: MFS transporter [K18100; EC 2.4.1.-]
- DM57_08925: glycosyl transferase family 1 [K18101; EC 2.4.1.-]
- DM57_13210: glycosyl transferase family 1 [K18101; EC 2.4.1.-]
- DM57_08930: rhamnosyltransferase [K12990; EC 2.4.1.-]
- DM57_13200: rhamnosyltransferase [K12990; EC 2.4.1.-]
- DM57_09215: phospho-2-dehydro-3-deoxyheptonate aldolase [K01626; EC 2.5.1.54]
- DM57_1115: phospho-2-dehydro-3-deoxyheptonate aldolase [K01626; EC 2.5.1.54]
- DM57_1618: transcriptional regulator [K02403]
- DM57_1617: transcriptional regulator [K02402]
- DM57_675: Fis family transcriptional regulator [K07667]
- DM57_06915: iron ABC transporter substrate-binding protein [K02055]
- DM57_13350: spermidine/putrescine ABC transporter substrate-binding protein [K02055]
- DM57_2026: spermidine/putrescine ABC transporter substrate-binding protein [K02055]
- DM57_2782: ABC transporter substrate-binding protein [K02055]
- DM57_06905: ABC transporter permease [K02053]
- DM57_06920: ABC transporter permease [K02053]
- DM57_2779: ABC transporter permease [K02053]
- DM57_2781: ABC transporter permease [K02053]
- DM57_13345: polyamine ABC transporter substrate-binding protein [K02054]
- DM57_06910: ABC transporter ATP-binding protein [K02052]
- DM57_13355: spermidine/putrescine ABC transporter ATPase [K02052]
- DM57_2778: ABC transporter ATP-binding protein [K02052]
- DM57_12250: branched-chain amino acid ABC transporter substrate-binding protein [K01999]
- DM57_1514: branched-chain amino acid ABC transporter substrate-binding protein [K01999]
- DM57_1689: amino acid ABC transporter substrate-binding protein [K01999]
- DM57_1714: branched-chain amino acid ABC transporter substrate-binding protein [K01999]
- DM57_1718: ABC transporter permease [K01999]
- DM57_1748: branched-chain amino acid ABC transporter substrate-binding protein [K01999]
- DM57_2589: amino acid ABC transporter substrate-binding protein [K01999]
- DM57_639: ABC transporter permease [K01999]
- DM57_70: branched-chain amino acid ABC transporter substrate-binding protein [K01999]
- DM57_1513: branched-chain amino acid ABC transporter permease [K01997]
- DM57_1713: ABC transporter permease [K01997]
- DM57_1717: ABC transporter permease [K01997]
- DM57_2963: ABC transporter permease [K01997]
- DM57_770: ABC transporter permease [K01997]
- DM57_1512: ABC transporter permease [K01998]
- DM57_1712: hypothetical protein [K01995]
- DM57_1716: ABC transporter permease [K01998]
- DM57_2964: branched-chain amino acid ABC transporter permease [K01995]
- DM57_769: ABC transporter ATP-binding protein [K01998]
- DM57_1511: branched-chain amino acid ABC transporter ATP-binding protein [K01995]
- DM57_1720: amino acid ABC transporter ATP-binding protein [K01995]
- DM57_768: ABC transporter [K01995]
- DM57_1510: branched-chain amino acid ABC transporter ATP-binding protein [K01996]
- DM57_1711: metal-dependent hydrolase [K01996]
- DM57_1719: histidinol dehydrogenase [K01996]
- DM57_2965: ABC transporter [K01996]
- DM57_767: ABC transporter ATP-binding protein [K01996]
- DM57_10330: LuxR family transcriptional regulator [K19666]
- DM57_08085: N-acyl homoserine lactone synthase [K20250; EC 2.3.1.184]
- DM57_08095: LuxR family transcriptional regulator [K19731]
- DM57_08175: peptidase M4 [K20273]
- DM57_13075: peptidase [K20274]
- DM57_2395: AMP-binding protein [K01897; EC 6.2.1.3]
- DM57_3129: long-chain fatty acid--CoA ligase [K01897; EC 6.2.1.3]
- DM57_1040: Crp/Fnr family transcriptional regulator [K10914]
- DM57_2355: Fur family transcriptional regulator [K09823]
- DM57_593: IclR family transcriptional regulator [K20329]
- DM57_10310: GTP cyclohydrolase [K01497; EC 3.5.4.25]
- DM57_11450: GTP cyclohydrolase [K01497; EC 3.5.4.25]
- DM57_11445: WD repeat-containing protein [K20332]
- DM57_925: diaminohydroxyphosphoribosylaminopyrimidine deaminase [K11752; EC 3.5.4.26, 1.1.1.193]
- DM57_11465: hemolysin secretion protein D [K18306]
- DM57_11460: acriflavine resistance protein B [K18307]
- DM57_05665: RND transporter [K18139]
- DM57_10095: RND transporter [K18139]
- DM57_11455: multidrug transporter [K18139]
- DM57_14: multidrug transporter [K18139]
- DM57_1535: RND transporter [K18139]
- DM57_156: MarR family transcriptional regulator [K18139]
- DM57_2342: multidrug transporter [K18139]
- DM57_2991: RND transporter [K18139]
- DM57_13725: peptide ABC transporter substrate-binding protein [K15580]
- oppB (DM57_13720): oligopeptide transporter permease [K15581]
- DM57_13715: peptide ABC transporter permease [K15582]
- oppD (DM57_13710): oligopeptide transporter ATP-binding component [K15583]
- DM57_13705: peptide ABC transporter ATP-binding protein [K10823]
- DM57_10655: ABC transporter substrate-binding protein [K02035]
- DM57_10720: ABC transporter substrate-binding protein [K02035]
- DM57_10650: peptide ABC transporter permease [K02033]
- DM57_10645: D-ala-D-ala transporter subunit [K02034]
- DM57_10640: peptide ABC transporter ATP-binding protein [K02031]
- DM57_10635: ABC transporter [K02032]
- DM57_2012: insertase [K03217]
- DM57_10770: peptidase [K14645; EC 3.4.21.-]
- DM57_1416: preprotein translocase subunit SecE [K03073]
- DM57_634: preprotein translocase subunit SecG [K03075]
- secY (DM57_1381): preprotein translocase subunit SecY [K03076]
- DM57_1161: preprotein translocase subunit YajC [K03210]
- secA (DM57_1312): preprotein translocase subunit SecA [K03070; EC 7.4.2.8]
- DM57_1785: cell division protein FtsY [K03110]
- DM57_1860: preprotein translocase subunit SecB [K03071]
- DM57_1285: signal recognition particle [K03106; EC 3.6.5.4]
- DM57_05390: phospholipase C [K01114; EC 3.1.4.3]
- DM57_09120: phosphoesterase [K01114; EC 3.1.4.3]
- DM57_12475: phospholipase C [K01114; EC 3.1.4.3]
- DM57_2600: phospholipase C [K01114; EC 3.1.4.3]
- DM57_3136: phosphoesterase [K01114; EC 3.1.4.3]
